KBase model GCF_000025925.1: Lysine biosynthesis
Organism: Xylanibacter ruminicola 23
8 reactions and 5 genes.
The model file names no subsystems; reactions are grouped by the subsystem or pathway that their identifiers have in BiGG, VMH, KEGG or MetaCyc, so a group may be only a fragment of its pathway.

reaction | equation | compartment | EC | gene rule | PMID
rxn01974_c0: LL-2,6-Diaminoheptanedioate 2-epimerase | LL-2,6-Diaminopimelate <-> meso-2,6-Diaminopimelate | cytosol | 5.1.1.7 | dapF | -
rxn02011_c0: UDP-N-acetylmuramoyl-L-alanyl-D-glutamate:(L)-meso-2,6-diaminoheptanedioate gamma-ligase (ADP-forming) | ATP + meso-2,6-Diaminopimelate + UDP-N-acetylmuramoyl-L-alanyl-D-glutamate -> ADP + Phosphate + H+ + UDP-N-acetylmuramoyl-L-alanyl-D-gamma-glutamyl-meso-2-6-diaminopimelate | cytosol | 6.3.2.13 | PRU_RS11995 | -
rxn03164_c0: UDP-N-acetylmuramoyl-L-alanyl-D-glutamyl-meso-2,6-diaminoheptanedioate:D-alanyl-D-alanine ligase(ADP-forming) | ATP + Ala-Ala + UDP-N-acetylmuramoyl-L-alanyl-D-gamma-glutamyl-meso-2-6-diaminopimelate -> ADP + Phosphate + H+ + UDP-N-acetylmuramoyl-L-alanyl-D-glutamyl-6-carboxy-L-lysyl-D-alanyl- D-alanine | cytosol | 6.3.2.10, 6.3.2.15 | - | -
rxn01991_c0: meso-2,6-diaminoheptanedioate:NADP+ oxidoreductase (deaminating) | H2O + NADP + meso-2,6-Diaminopimelate <-> NADPH + NH3 + H+ + L-2-Amino-6-oxopimelate | cytosol | 1.4.1.16 | PRU_RS10545 | -
rxn03012_c0: rxn03012 | L-2-Amino-6-oxopimelate <-> H2O + H+ + tetrahydrodipicolinate | cytosol | 3.5.99.- | - | -
rxn00313_c0: meso-2,6-diaminoheptanedioate carboxy-lyase (L-lysine-forming) | H+ + meso-2,6-Diaminopimelate -> CO2 + L-Lysine | cytosol | 4.1.1.20 | lysA | -
rxn07441_c0: LL-2,6-diaminoheptanedioate:2-oxoglutarate aminotransferase | 2-Oxoglutarate + LL-2,6-Diaminopimelate -> H2O + L-Glutamate + H+ + tetrahydrodipicolinate | cytosol | 2.6.1.83 | PRU_RS10200 | -
rxn02929_c0: 2,3,4,5-Tetrahydrodipicolinate:NADP+ oxidoreductase | NADPH + H+ + Dihydrodipicolinate -> NADP + tetrahydrodipicolinate | cytosol | 1.3.1.26 | - | -